One subsystem of AGORA2 Staphylococcus epidermidis VCU045, a genome-scale metabolic model of Staphylococcus epidermidis VCU045, version 2.01: 196 reactions and 121 genes.

reaction | equation | compartment | EC | gene rule | PMID
Demand for ATP, Cytosolic | ATP + H2O → ADP + H+ + phosphate | cytosol | - | - | -
DNA replication | → DNA replication | cytosol | - | SEVCU045_RS04410 and SEVCU045_RS07790 and SEVCU045_RS07275 and unknown gene and (WP_002469440.1 or SEVCU045_RS06200) and SEVCU045_RS07205 and SEVCU045_RS03900 and (SEVCU045_RS06225 or WP_002468943.1) and (SEVCU045_RS06205 or gyrB [WP_001831817.1]) and (SEVCU045_RS04020 or dnaG [WP_001831005.1]) and SEVCU045_RS09895 and unknown gene and SEVCU045_RS07100 and SEVCU045_RS03000 and SEVCU045_RS04335 and SEVCU045_RS06220 and SEVCU045_RS06740 and SEVCU045_RS00820 and SEVCU045_RS02995 and SEVCU045_RS00735 and (SEVCU045_RS04330 or EQW00_RS06785 [WP_001831064.1]) and (EQW00_RS04230 [WP_002457121.1] or ssb [WP_001831333.1] or SEVCU045_RS06460 or SEVCU045_RS01390 or SEVCU045_RS05845 or WP_002469453.1) and SEVCU045_RS07795 | -
Protein biosynthesis | → Protein biosynthesis | cytosol | - | SEVCU045_RS08450 and SEVCU045_RS07390 and SEVCU045_RS07155 and SEVCU045_RS08410 and SEVCU045_RS10720 and SEVCU045_RS04495 and (SEVCU045_RS07115 or fmt [WP_002439455.1]) and SEVCU045_RS08940 and SEVCU045_RS06230 and SEVCU045_RS07305 and SEVCU045_RS00970 and SEVCU045_RS08440 and SEVCU045_RS03010 and SEVCU045_RS08480 and SEVCU045_RS08490 and SEVCU045_RS08530 and SEVCU045_RS02020 and SEVCU045_RS10710 and SEVCU045_RS08485 and SEVCU045_RS08415 and SEVCU045_RS08500 and SEVCU045_RS00825 and SEVCU045_RS10785 and SEVCU045_RS02005 and unknown genes and SEVCU045_RS09925 and SEVCU045_RS10060 and SEVCU045_RS08460 and SEVCU045_RS00960 and (SEVCU045_RS07700 or SEVCU045_RS04070 or SEVCU045_RS10745) and SEVCU045_RS06455 and SEVCU045_RS08775 and SEVCU045_RS07240 and SEVCU045_RS00845 and SEVCU045_RS03020 and SEVCU045_RS08420 and SEVCU045_RS08525 and (WP_002469333.1 or SEVCU045_RS10020) and SEVCU045_RS01285 and SEVCU045_RS00840 and SEVCU045_RS10775 and SEVCU045_RS08495 and SEVCU045_RS03715 and SEVCU045_RS03955 and SEVCU045_RS08445 and SEVCU045_RS08895 and SEVCU045_RS08425 and SEVCU045_RS11365 and SEVCU045_RS09735 and SEVCU045_RS09740 and SEVCU045_RS03770 and SEVCU045_RS00915 and unknown gene and SEVCU045_RS02025 and SEVCU045_RS08545 and SEVCU045_RS08465 and SEVCU045_RS03720 and SEVCU045_RS08575 and SEVCU045_RS10770 and SEVCU045_RS03905 and SEVCU045_RS08455 and SEVCU045_RS02215 and SEVCU045_RS08475 and SEVCU045_RS06155 and SEVCU045_RS08430 and SEVCU045_RS07225 and SEVCU045_RS07705 and SEVCU045_RS08535 and SEVCU045_RS08435 and SEVCU045_RS03015 and SEVCU045_RS10765 and SEVCU045_RS08505 and SEVCU045_RS08570 and SEVCU045_RS06190 and SEVCU045_RS08470 and SEVCU045_RS06465 | -
RNA transcription | → RNA transcription | cytosol | - | SEVCU045_RS09720 and SEVCU045_RS09725 and SEVCU045_RS08540 and (rnpA [WP_001832522.1] or SEVCU045_RS06235) and SEVCU045_RS04025 and SEVCU045_RS07355 and unknown genes and SEVCU045_RS07235 and (WP_002469321.1 or SEVCU045_RS07200) and SEVCU045_RS06125 and SEVCU045_RS04480 and unknown gene | -
Boundary reactions, cytosol, leaves the system: 4-Hydroxy-benzyl alcohol; 5-deoxyribose; 5-Methylthio-D-ribose; S-Adenosyl-4-methylthio-2-oxobutanoate; Sodium; Biotin; 5-Deoxyadenosine; teichuronic acid (GlcA + GalNac, 45 repeating unit); [ThiS protein].
Boundary reactions, cytosol, both ways: 4,5-dihydroxy-2,3-pentanedione; Produced biomass; Peptidoglycan polymer (n-1 subunits); Sulfur; Thiocarboxy-[ThiS protein].
Boundary reactions, extracellular space, both ways: 2-Oxobutanoate; 4-Amino-5-hydroxymethyl-2-methylpyrimidine; 5-Aminosalicylic Acid (Mesalamine); chenodeoxycholate; 4-Aminobenzoyl-Beta-Alanine; Acetate; N-Acetyl-5-Aminosalicylic Acid; Acetaldehyde; N-acetyl-D-glucosamine; N-Acetylisoniazid; (R)-Acetoin; Adenine; Adenosine; Adenosylcobalamin; 2-Oxoglutarate; D-alanine; L-alanine; L-alanyl-L-aspartate; L-alanyl-L-glutamine; L-alanyl-L-glutamate; L-alanylglycine; L-alanyl-L-histidine; L-alanyl-L-leucine; L-alanyl-L-threonine; Allantoin; L-arabinose; Arbutin; L-arginine; Arsenobetaine; arsenite; arsenate; L-aspartate; Biotin; benzoate; Benzamide; Balsalazide; calcium(2+); Cadmium; L-cysteinylglycine; Choline; Cholate; Choline sulfate; Citrate; Chloride; Carbon dioxide; Co2+; L-Carnitine; cytosine; crotonobetaine; Cu2+; L-cysteine; Cytidine; 2-deoxyadenosine; deoxycholic acid; Deoxycytidine; Gemcitabine; 2,2-Difluorodeoxyuridine; glycochenodeoxycholate; Deoxyguanosine; Diacetyl; Deoxyinosine; 2-deoxy-D-ribose; Deoxyuridine; Ethanol; Fe2+; Fe3+; Ferrichrome; Formate; D-Fructose; L-Fucose 1-phosphate; Fumarate; D-Glucose 6-phosphate; galactitol; D-Glucosamine; gamma-butyrobetaine; glycolaldehyde; glycocholate; D-glucose; D-gluconate; L-glutamine; L-glutamate; Glycine; Glycyl-L-asparagine; Glycyl-L-aspartate; glycine betaine; Glycerol; Glycerol 3-phosphate; Gly-Cys; Glycyl-L-glutamine; Glycyl-L-glutamate; Glycylleucine; Glycyl-L-methionine; Glycylphenylalanine; Glycylproline; Glycyl-L-tyrosine; proton; Water; Hg2+; L-histidine; Hypoxanthine; L-isoleucine; Inosine; Isoniazid; potassium; D-lactate; L-lactate; Lactose; L-leucine; L-lysine; L-malate; Maltose; D-Mannose; D-Mannose 6-phosphate; methanol; D-Methionine; L-methionine; L-methionyl-L-alanine; L-methionine-R-sulfoxide; L-Methionine Sulfoxide; magnesium; Mn2+; D-Mannitol; Menaquinone 7; Menaquinone 8; Sodium; Nicotinate; Neoprontosil; Ammonium; Nitrite; Nitrate; O2; Olsalazine; Ornithine; oxalate(2-); Lead; L-phenylalanine; Protoheme; hydrogenphosphate; Pimelate; (R)-Pantothenate; Diphosphate; L-proline; Prontosil; Putrescine; Pyridoxal; R406; R788 (Fostamatinib); D-ribose; Riboflavin; Salicin.
Boundary reactions, extracellular space, both ways: Sulfanilamide; D-glucitol; D-serine; L-serine; Siroheme; sulfate; Spermidine; Sulfasalazine; Succinate; Sucrose; Sulfapyridine; 1,2,4-Triaminobenzene; Taurine; taurocholate; taurochenodeoxycholate; Taurodeoxycholic acid; Thiamin; L-threonine; Thymidine; Trehalose; L-tryptophan; L-tyrosine; uracil; Urea; Uridine; L-valine; Xanthine; Zinc.

Subsystem: Exchange/demand reaction